PlantCoreMetabolism v1.3.0 (Toepfer-Lab/Anatomical_Constraints_C4): &beta
Organism: an organism or community that the file does not name
4 reactions.

- NAD + PROPIONYL-COA -> H+ + NADH + ACRYLYL-COA in the peroxisome. PROPCOASYN-RXN:NIL (EC 1.3.99.3), no gene assigned.
- 3-HYDROXY-PROPIONYL-COA <-> H2O + 4 H+ + ACRYLYL-COA in the peroxisome. RXN-6383:NIL (EC 4.2.1.17), no gene assigned.
- 3-HYDROXY-PROPIONYL-COA + H2O -> 5 H+ + 3-HYDROXY-PROPIONATE + CO-A in the peroxisome. RXN-6384:NIL (EC 3.1.2.4), no gene assigned.
- 3-HYDROXY-PROPIONATE + NAD -> H+ + MALONATE-S-ALD + NADH in the mitochondrion. 3-HYDROXYPROPIONATE-DEHYDROGENASE-RXN:NIL (EC 1.1.1.59), no gene assigned.